140.38 (emmamglass/ProbioticsAndWomensHealth): Glutathione metabolism
Organism: Borrelia hermsii
3 reactions and 2 genes.
The model file names no subsystems; reactions are grouped by the subsystem or pathway that their identifiers have in BiGG, VMH, KEGG or MetaCyc, so a group may be only a fragment of its pathway.
The model names genes by KEGG entries, such as bhr:BH0608. These are probably homologs, not this organism's own genes.

reaction | equation | compartment | EC | gene rule | PMID
rxn33349_c: GLUTATHIONE PEROXIDASE 6 | H2O2 + 2 GSH -> 2 H2O + Oxidized glutathione | cytosol | 1.11.1.9 | bhr:BH0519A | -
rxn31689_c: Cytosol Aminopeptidase | R-S-Cysteinylglycine + H2O <-> R-S-Alanine + Glycine | cytosol | 3.4.11.1, 3.4.11.2, 3.4.11.23 | bhr:BH0608 | -
rxn32991_c: L-cysteinylglycine dipeptidase | Cys-Gly + H2O <-> Glycine + L-Cysteine | cytosol | 3.4.11.1, 3.4.11.2, 3.4.11.23 | bhr:BH0608 | -

Genes: bhr:BH0519A, bhr:BH0608